Path2Models BMID000000140686: Folate biosynthesis
Organism: Arcobacter sp. L
20 reactions and 16 genes.
The model assigns no subsystems; reactions are grouped by the KEGG pathway of their KEGG reaction, so a group may be only a fragment of its pathway. Arrows are two-way because the pipeline did not curate directions.

reaction | equation | compartment | EC | gene rule | PMID
MNXR30623_i: chorismate:L-glutamine aminotransferase | chorismate(2-) + L-glutamine zwitterion <-> 4-amino-4-deoxychorismate(1-) + L-glutamate | intracellular | 2.6.1.85 | ABLL_0398 | -
MNXR467_i: 4-amino-4-deoxychorismate pyruvate-lyase | H(+) + pyruvate + 4-aminobenzoate <-> 4-amino-4-deoxychorismate(1-) | intracellular | 4.1.3.38 | ABLL_0399 | -
MNXR36005_i: Tetrahydrofolyl-[Glu](n):L-glutamate gamma-ligase (ADP-forming) | Tetrahydrofolyl-[Glu](n) + ATP + L-glutamate <-> Tetrahydrofolyl-[Glu](n) + ADP + phosphate | intracellular | 6.3.2.17 | ABLL_0534 | -
MNXR55940_i: Tetrahydrofolate:L-glutamate gamma-ligase (ADP-forming) | ATP + (6S)-5,6,7,8-tetrahydrofolate + L-glutamate <-> a tetrahydrofolate-glutamate + ADP + phosphate | intracellular | 6.3.2.17 | ABLL_0534 | -
MNXR32670_i: 7,8-dihydropteroate:L-glutamate ligase (ADP-forming) | H(+) + dihydrofolate(2-) + ADP + phosphate <-> ATP + L-glutamate + 7,8-dihydropteroate | intracellular | 6.3.2.12, 6.3.2.17 | ABLL_0534 | -
MNXR55231_i: 2-amino-4-hydroxy-6-hydroxymethyl-7,8-dihydropteridine-diphosphate:4-aminobenzoate 2-amino-4-hydroxydihydropteridine-6-methenyltransferase | 2-Amino-4-hydroxy-6-hydroxymethyl-7,8-dihydropteridine diphosphate + 4-aminobenzoate <-> diphosphate(3-) + 7,8-dihydropteroate | intracellular | 2.5.1.15 | ABLL_1536 | -
MNXR1587_i: 2-amino-4-hydroxy-6-hydroxymethyl-7,8-dihydropteridine:4-aminobenzoate 2-amino-4-hydroxydihydropteridine-6-methenyltransferase | H2O + 7,8-dihydropteroate <-> 4-aminobenzoate + 2-amino-6-(hydroxymethyl)-7,8-dihydropteridin-4-ol | intracellular | 2.5.1.15 | ABLL_1536 | -
MNXR55638_i: ATP:2-amino-4-hydroxy-6-hydroxymethyl-7,8-dihydropteridine 6'-pyrophosphotransferase | H(+) + 2-Amino-4-hydroxy-6-hydroxymethyl-7,8-dihydropteridine diphosphate + AMP <-> ATP + 2-amino-6-(hydroxymethyl)-7,8-dihydropteridin-4-ol | intracellular | 2.7.6.3 | ABLL_0626 | -
MNXR1567_i: 2-amino-4-hydroxy-6-(D-erythro-1,2,3-trihydroxypropyl)-7,8-dihydropteridine glycolaldehyde-lyase | 7,8-dihydroneopterin <-> glycolaldehyde + 2-amino-6-(hydroxymethyl)-7,8-dihydropteridin-4-ol | intracellular | 4.1.2.25 | ABLL_2561 | -
MNXR61132_i: GTP 8,9-lyase (cyclic pyranopterin monophosphate-forming) | H2O + GTP <-> diphosphate(3-) + cyclic pyranopterin monophosphate hydrate | intracellular | 4.1.99.18 | ABLL_0498 or ABLL_2750 | -
MNXR61133_i: R09395 | cyclic pyranopterin monophosphate hydrate + 2 a sulfur acceptor <-> Molybdopterin | intracellular | - | ABLL_2486 or ABLL_2487 | -
MNXR59148_i: GTP 8,9-hydrolase | H(+) + H2O + GTP <-> Formamidopyrimidine nucleoside triphosphate | intracellular | 3.5.4.16 | ABLL_2146 | -
MNXR59764_i: formamidopyrimidine nucleoside triphosphate amidohydrolase | H2O + Formamidopyrimidine nucleoside triphosphate <-> 2 H(+) + formate + triaminopyrimidine triphosphate | intracellular | 3.5.4.16 | ABLL_2146 | -
MNXR59765_i: 2,5-Diaminopyrimidine nucleoside triphosphate mutase | H(+) + triaminopyrimidine triphosphate <-> 2,5-Diamino-6-(5'-triphosphoryl-3',4'-trihydroxy-2'-oxopentyl)- amino-4-oxopyrimidine | intracellular | 3.5.4.16 | ABLL_2146 | -
MNXR59688_i: 2-Amino-4-hydroxy-6-(erythro-1,2,3-trihydroxypropyl) dihydropteridine triphosphate hydrolase | H(+) + H2O + 7,8-dihydroneopterin 3'-triphosphate(4-) <-> 2,5-Diamino-6-(5'-triphosphoryl-3',4'-trihydroxy-2'-oxopentyl)- amino-4-oxopyrimidine | intracellular | 3.5.4.16 | ABLL_2146 | -
MNXR19155_i: 7-carboxy-7-carbaguanine:ammonia ligase (ADP-forming) | H(+) + H2O + 7-cyano-7-deazaguanine + ADP + phosphate <-> NH4(+) + ATP + 7-carboxy-7-deazaguanine | intracellular | 6.3.4.20 | ABLL_2533 | -
MNXR8748_i: 7-aminomethyl-7-carbaguanine:NADP+ oxidoreductase | 3 H(+) + 7-cyano-7-deazaguanine + 2 NADPH <-> 7-ammoniomethyl-7-deazaguanine + 2 NADP(+) | intracellular | 1.7.1.13 | ABLL_0005 | -
MNXR603_i: 2-Amino-4-hydroxy-6-(erythro-1,2,3-trihydroxypropyl) dihydropteridine triphosphate phosphohydrolase (alkaline optimum) | 3 H2O + 7,8-dihydroneopterin 3'-triphosphate(4-) <-> 2 H(+) + 3 phosphate + 7,8-dihydroneopterin | intracellular | 3.1.3.1 | ABLL_0482 | -
MNXR4511_i: 2-amino-4-hydroxy-6-(erythro-1,2,3-trihydroxypropyl) dihydropteridine triphosphate lyase | H(+) + triphosphate(4-) + 6-pyruvoyl-5,6,7,8-tetrahydropterin <-> H(+) + 7,8-dihydroneopterin 3'-triphosphate(4-) | intracellular | 4.2.3.12 | ABLL_2228 or ABLL_2534 | -
MNXR19140_i: 7,8-dihydroneopterin 3'-triphosphate acetaldehyde-lyase (6-carboxy-5,6,7,8-tetrahydropterin and triphosphate-forming) | H(+) + H2O + 7,8-dihydroneopterin 3'-triphosphate(4-) <-> 2 H(+) + 6-carboxy-5,6,7,8-tetrahydropterin + triphosphate(4-) + acetaldehyde | intracellular | 4.1.2.50 | ABLL_2228 or ABLL_2534 | -